One subsystem of Automatically generated from KEGG database (eljungqvist/eciGEL), a genome-scale metabolic model of an organism or community that the file does not name: 8 reactions and 4 genes.

1. D-Glycerate:NADP+ 2-oxidoreductase, EC 1.1.1.79, 1.1.1.81
   NADP+ + D-Glycerate + 0.303459 prot_AKU26232.1 -> NADPH + H+ + Hydroxypyruvate  (cytosol)
   Genes: IB49_06925
   Note: Included by getKEGGModelForOrganism (using HMMs)

2. D-Glycerate:NADP+ 2-oxidoreductase (reversible), EC 1.1.1.79, 1.1.1.81
   NADPH + H+ + Hydroxypyruvate + 0.913018 prot_AKU26232.1 -> NADP+ + D-Glycerate  (cytosol)
   Genes: IB49_06925
   Note: Included by getKEGGModelForOrganism (using HMMs)

3. D-Glycerate:NADP+ 2-oxidoreductase, EC 1.1.1.79, 1.1.1.81
   NADP+ + D-Glycerate + 0.00840822 prot_AKU25598.1 -> NADPH + H+ + Hydroxypyruvate  (cytosol)
   Genes: IB49_03020
   Note: Included by getKEGGModelForOrganism (using HMMs)

4. D-Glycerate:NADP+ 2-oxidoreductase (reversible), EC 1.1.1.79, 1.1.1.81
   NADPH + H+ + Hydroxypyruvate + 2.25718 prot_AKU25598.1 -> NADP+ + D-Glycerate  (cytosol)
   Genes: IB49_03020
   Note: Included by getKEGGModelForOrganism (using HMMs)

5. D-Glycerate:NADP+ 2-oxidoreductase, EC 1.1.1.79, 1.1.1.81
   NADP+ + D-Glycerate + 1.31704 prot_AKU27941.1 -> NADPH + H+ + Hydroxypyruvate  (cytosol)
   Genes: IB49_17995
   Note: Included by getKEGGModelForOrganism (using HMMs)

6. D-Glycerate:NADP+ 2-oxidoreductase (reversible), EC 1.1.1.79, 1.1.1.81
   NADPH + H+ + Hydroxypyruvate + 0.246061 prot_AKU27941.1 -> NADP+ + D-Glycerate  (cytosol)
   Genes: IB49_17995
   Note: Included by getKEGGModelForOrganism (using HMMs)

7. D-Glycerate:NADP+ 2-oxidoreductase, EC 1.1.1.79, 1.1.1.81
   NADP+ + D-Glycerate + 4.38367 prot_AKU27097.1 -> NADPH + H+ + Hydroxypyruvate  (cytosol)
   Genes: IB49_12460
   Note: Included by getKEGGModelForOrganism (using HMMs)

8. D-Glycerate:NADP+ 2-oxidoreductase (reversible), EC 1.1.1.79, 1.1.1.81
   NADPH + H+ + Hydroxypyruvate + 1.15724 prot_AKU27097.1 -> NADP+ + D-Glycerate  (cytosol)
   Genes: IB49_12460
   Note: Included by getKEGGModelForOrganism (using HMMs)

Genes: IB49_06925, IB49_03020, IB49_17995, IB49_12460

Subsystem: Glycine, serine and threonine metabolism, Glyoxylate and dicarboxylate metabolism